Pyrimidine metabolism in Ilyobacter polytropus (strain DSM 2926 / CuHBu1)
Subsystem of Path2Models BMID000000140881, a genome-scale metabolic model of Ilyobacter polytropus (strain DSM 2926 / CuHBu1). It holds 80 reactions and 79 genes.
The model assigns no subsystems; reactions are grouped by the KEGG pathway of their KEGG reaction, so a group may be only a fragment of its pathway. Arrows are two-way because the pipeline did not curate directions.

1. ATP:UMP phosphotransferase, EC 2.7.4.14, 2.7.4.22, 2.7.4.25, 2.7.4.4
   UDP + ADP <-> ATP + UMP(2-)  (intracellular)
   Genes: Ilyop_1776 or Ilyop_1379 or MetaCyc_GJ9I_1405_MONOMER or MetaCyc_GJ9I_1813_MONOMER
   KEGG R00158

2. UMP:diphosphate phospho-alpha-D-ribosyltransferase, EC 2.4.2.9
   uracil + 5-phosphoribosyl diphosphate <-> diphosphate(3-) + UMP(2-)  (intracellular)
   Genes: Ilyop_1417 or MetaCyc_GJ9I_1443_MONOMER
   KEGG R00966

3. Orotidine-5'-phosphate:diphosphate phospho-alpha-D-ribosyl-transferase, EC 2.4.2.10
   orotate + 5-phosphoribosyl diphosphate <-> diphosphate(3-) + orotidine 5'-phosphate(3-)  (intracellular)
   Genes: Ilyop_2485 or MetaCyc_GJ9I_2574_MONOMER
   KEGG R01870

4. orotidine-5'-phosphate carboxy-lyase (UMP-forming), EC 4.1.1.23
   H(+) + orotidine 5'-phosphate(3-) <-> CO(2) + UMP(2-)  (intracellular)
   Genes: Ilyop_2487 or MetaCyc_GJ9I_2576_MONOMER
   KEGG R00965

5. N-Carbamoyl-beta-alanine amidohydrolase, EC 3.5.1.6
   2 H(+) + H2O + N-carbamoyl-beta-alaninate <-> CO(2) + beta-alanine zwitterion + NH4(+)  (intracellular)
   Genes: MetaCyc_GJ9I_86_MONOMER
   KEGG R00905

6. UTP:ammonia ligase (ADP-forming), EC 6.3.4.2
   2 H(+) + CTP(3-) + ADP + phosphate <-> UTP (3-) + NH4(+) + ATP  (intracellular)
   Genes: Ilyop_0622
   KEGG R00571

7. Cytidine aminohydrolase, EC 3.5.4.5
   H(+) + H2O + cytidine <-> NH4(+) + uridine  (intracellular)
   Genes: Ilyop_1459 or MetaCyc_GJ9I_1485_MONOMER
   KEGG R01878

8. dCMP aminohydrolase, EC 3.5.4.12, 3.5.4.14
   H(+) + H2O + dCMP(2-) <-> NH4(+) + dUMP  (intracellular)
   Genes: Ilyop_1868
   KEGG R01663

9. dUTP nucleotidohydrolase, EC 3.6.1.19, 3.6.1.23
   H2O + dUTP(3-) <-> H(+) + diphosphate(3-) + dUMP  (intracellular)
   Genes: Ilyop_0371 or Ilyop_1108 or Ilyop_1630 or Ilyop_1900 or MetaCyc_GJ9I_388_MONOMER
   KEGG R02100

10. ATP:dUMP phosphotransferase, EC 2.7.4.14, 2.7.4.22, 2.7.4.25, 2.7.4.4, 2.7.4.9, 2.7.4.-
   dUDP + ADP <-> dUMP + ATP  (intracellular)
   Genes: Ilyop_1771
   KEGG R02098

11. ATP:deoxyuridine 5'-phosphotransferase, EC 2.7.1.21, 2.7.1.76
   H(+) + dUMP + ADP <-> ATP + 2'-deoxyuridine  (intracellular)
   Genes: Ilyop_1552 or MetaCyc_GJ9I_1583_MONOMER
   KEGG R02099

12. Deoxycytidine aminohydrolase, EC 3.5.4.14, 3.5.4.5
   H(+) + H2O + 2'-deoxycytidine <-> NH4(+) + 2'-deoxyuridine  (intracellular)
   Genes: Ilyop_1459
   KEGG R02485

13. deoxyuridine:orthophosphate 2-deoxy-D-ribosyltransferase, EC 2.4.2.1, 2.4.2.2, 2.4.2.23, 2.4.2.4
   2'-deoxyuridine + phosphate <-> uracil + 2-deoxy-alpha-D-ribose 1-phosphate(2-)  (intracellular)
   Genes: Ilyop_0430 or Ilyop_1460 or MetaCyc_GJ9I_1489_MONOMER
   KEGG R02484

14. thymidine:phosphate deoxy-alpha-D-ribosyltransferase, EC 2.4.2.2, 2.4.2.4
   thymidine + phosphate <-> thymine + 2-deoxy-alpha-D-ribose 1-phosphate(2-)  (intracellular)
   Genes: MetaCyc_GJ9I_1489_MONOMER
   KEGG R01570

15. 5,6-Dihydrothymine:NADP+ oxidoreductase, EC 1.3.1.2
   H(+) + thymine + NADPH <-> NADP(+) + 5,6-dihydrothymine  (intracellular)
   Genes: MetaCyc_GJ9I_132_MONOMER
   KEGG R01415

16. 5,6-Dihydrothymine amidohydrolase, EC 3.5.2.2
   H2O + 5,6-dihydrothymine <-> H(+) + 3-ureido-isobutyrate  (intracellular)
   Genes: Ilyop_0124 or MetaCyc_GJ9I_131_MONOMER
   KEGG R03055

17. NADPH:oxidized-thioredoxin oxidoreductase, EC 1.6.4.5, 1.8.1.9
   H(+) + thioredoxin disulfide + NADPH <-> thioredoxin + NADP(+)  (intracellular)
   Genes: Ilyop_0458 or Ilyop_2402 or Ilyop_2465 or Ilyop_2474 or MetaCyc_GJ9I_2563_MONOMER
   KEGG R02016

18. 5,6-Dihydrouracil:NADP+ oxidoreductase, EC 1.3.1.1, 1.3.1.2
   H(+) + uracil + NADPH <-> NADP(+) + 5,6-dihydrouracil  (intracellular)
   KEGG R00978

19. 5,6-Dihydrouracil amidohydrolase, EC 3.5.2.2
   H2O + 5,6-dihydrouracil <-> H(+) + N-carbamoyl-beta-alaninate  (intracellular)
   Genes: Ilyop_0124 or MetaCyc_GJ9I_131_MONOMER
   KEGG R02269

20. 2'-Deoxyuridine 5'-diphosphate:oxidized-thioredoxin 2'-oxidoreductase, EC 1.17.4.1
   thioredoxin + UDP <-> thioredoxin disulfide + H2O + dUDP  (intracellular)
   Genes: Ilyop_1136 or MetaCyc_GJ9I_1159_MONOMER
   KEGG R02018

21. dUTP:uridine 5'-phosphotransferase, EC 2.7.1.48
   2 H(+) + dUDP + UMP(2-) <-> uridine + dUTP(3-)  (intracellular)
   Genes: Ilyop_1914 or Ilyop_2518
   KEGG R02332

22. dUTP:cytidine 5'-phosphotransferase, EC 2.7.1.48
   2 H(+) + CMP + dUDP <-> cytidine + dUTP(3-)  (intracellular)
   Genes: Ilyop_1914 or Ilyop_2518
   KEGG R02372

23. ATP:cytidine 5'-phosphotransferase, EC 2.7.1.-, 2.7.1.48, 2.7.1.76
   H(+) + CMP + ADP <-> ATP + cytidine  (intracellular)
   Genes: Ilyop_1914 or Ilyop_2518
   KEGG R00513

24. UTP:cytidine 5'-phosphotransferase, EC 2.7.1.48
   2 H(+) + UDP + CMP <-> UTP (3-) + cytidine  (intracellular)
   Genes: Ilyop_1914 or Ilyop_2518
   KEGG R00516

25. GTP:cytidine 5'-phosphotransferase, EC 2.7.1.-, 2.7.1.48
   H(+) + cytidine + GTP <-> H(+) + GDP(2-) + CMP  (intracellular)
   Genes: Ilyop_1914 or Ilyop_2518
   KEGG R00517

26. GTP:uridine 5'-phosphotransferase, EC 2.7.1.48
   H(+) + uridine + GTP <-> H(+) + GDP(2-) + UMP(2-)  (intracellular)
   Genes: Ilyop_1914 or Ilyop_2518 or MetaCyc_GJ9I_2607_MONOMER or MetaCyc_GJ9I_1982_MONOMER
   KEGG R00968

27. ATP:uridine 5'-phosphotransferase, EC 2.7.1.48
   H(+) + ADP + UMP(2-) <-> uridine + ATP  (intracellular)
   Genes: Ilyop_1914 or Ilyop_2518 or MetaCyc_GJ9I_2607_MONOMER or MetaCyc_GJ9I_1982_MONOMER
   KEGG R00964

28. UTP:uridine 5'-phosphotransferase, EC 2.7.1.48
   2 H(+) + UDP + UMP(2-) <-> UTP (3-) + uridine  (intracellular)
   Genes: Ilyop_1914 or Ilyop_2518
   KEGG R00967

29. ITP:uridine 5'-phosphotransferase, EC 2.7.1.48
   2 H(+) + UMP(2-) + IDP <-> uridine + ITP(3-)  (intracellular)
   Genes: Ilyop_1914 or Ilyop_2518
   KEGG R00970

30. ITP:cytidine 5'-phosphotransferase, EC 2.7.1.48
   2 H(+) + CMP + IDP <-> cytidine + ITP(3-)  (intracellular)
   Genes: Ilyop_1914 or Ilyop_2518
   KEGG R00962

31. dATP:cytidine 5'-phosphotransferase, EC 2.7.1.48
   H(+) + CMP + dADP <-> dATP + cytidine  (intracellular)
   Genes: Ilyop_1914 or Ilyop_2518
   KEGG R01548

32. dGTP:cytidine 5'-phosphotransferase, EC 2.7.1.48
   2 H(+) + CMP + dGDP <-> cytidine + dGTP(3-)  (intracellular)
   Genes: Ilyop_1914 or Ilyop_2518
   KEGG R02091

33. dTTP:cytidine 5'-phosphotransferase, EC 2.7.1.48
   2 H(+) + dTDP + CMP <-> cytidine + dTTP(3-)  (intracellular)
   Genes: Ilyop_1914 or Ilyop_2518
   KEGG R02096

34. dCTP:cytidine 5'-phosphotransferase, EC 2.7.1.48
   2 H(+) + CMP + dCDP <-> cytidine + dCTP(3-)  (intracellular)
   Genes: Ilyop_1914 or Ilyop_2518
   KEGG R02371

35. Cytidine-5'-monophosphate phosphohydrolase, EC 3.1.3.1, 3.1.3.2, 3.1.3.5
   H2O + CMP <-> cytidine + phosphate  (intracellular)
   Genes: Ilyop_1381
   KEGG R00511

36. Cytidine:orthophosphate alpha-D-ribosyltransferase, EC 2.4.2.2
   cytidine + phosphate <-> alpha-D-ribose 1-phosphate(2-) + cytosine  (intracellular)
   Genes: Ilyop_1463
   KEGG R02296

37. Cytidine ribohydrolase, EC 3.2.2.1, 3.2.2.3, 3.2.2.8
   H2O + cytidine <-> beta-D-ribose + cytosine  (intracellular)
   Genes: Ilyop_1463
   KEGG R02137

38. Cytosine aminohydrolase, EC 3.5.4.1
   H(+) + H2O + cytosine <-> NH4(+) + uracil  (intracellular)
   KEGG R00974

39. uracil hydro-lyase (adding D-ribose 5-phosphate;pseudouridine-5'-phosphate-forming), EC 3.2.-.-, 4.2.1.70
   H2O + pseudouridine 5'-phosphate(2-) <-> uracil + D-ribose 5-phosphate  (intracellular)
   Genes: Ilyop_2663
   KEGG R01055

40. Uridine:phosphate alpha-D-ribosyltransferase, EC 2.4.2.2, 2.4.2.3
   uridine + phosphate <-> uracil + alpha-D-ribose 1-phosphate(2-)  (intracellular)
   Genes: MetaCyc_GJ9I_1489_MONOMER
   KEGG R01876

41. dCTP:uridine 5'-phosphotransferase, EC 2.7.1.48
   2 H(+) + dCDP + UMP(2-) <-> uridine + dCTP(3-)  (intracellular)
   Genes: Ilyop_1914 or Ilyop_2518
   KEGG R02327

42. 2'-Deoxyuridine 5'-triphosphate:oxydized-thioredoxin 2'-oxidoreductase, EC 1.17.4.2
   thioredoxin + CTP(3-) <-> thioredoxin disulfide + H2O + dCTP(3-)  (intracellular)
   Genes: Ilyop_2738
   KEGG R02022

43. ATP:dCDP phosphotransferase, EC 2.7.4.6
   H(+) + ATP + dCDP <-> dCTP(3-) + ADP  (intracellular)
   Genes: Ilyop_0679 or MetaCyc_GJ9I_697_MONOMER
   KEGG R02326

44. Deoxycytidine triphosphate:DNA deoxynucleotidyltransferase (DNA-directed), EC 2.7.7.7
   diphosphate(3-) + DNA <-> dCTP(3-) + DNA  (intracellular)
   Genes: Ilyop_0863 or Ilyop_1265 or Ilyop_1273 or Ilyop_1329 or Ilyop_1355 or Ilyop_1472 or Ilyop_1838 or Ilyop_2519
   KEGG R00377

45. deoxythymidine triphosphate:DNA deoxynucleotidyltransferase (DNA-directed), EC 2.7.7.7
   diphosphate(3-) + DNA <-> dTTP(3-) + DNA  (intracellular)
   Genes: Ilyop_0863 or Ilyop_1265 or Ilyop_1273 or Ilyop_1329 or Ilyop_1355 or Ilyop_1472 or Ilyop_1838 or Ilyop_2519
   KEGG R00378

46. dTTP:uridine 5'-phosphotransferase, EC 2.7.1.48
   2 H(+) + dTDP + UMP(2-) <-> uridine + dTTP(3-)  (intracellular)
   Genes: Ilyop_1914 or Ilyop_2518
   KEGG R02097

47. ATP:dTDP phosphotransferase, EC 2.7.4.6
   H(+) + dTDP + ATP <-> dTTP(3-) + ADP  (intracellular)
   Genes: Ilyop_0679 or MetaCyc_GJ9I_697_MONOMER
   KEGG R02093

48. dATP:uridine 5'-phosphotransferase, EC 2.7.1.48
   H(+) + dADP + UMP(2-) <-> dATP + uridine  (intracellular)
   Genes: Ilyop_1914 or Ilyop_2518
   KEGG R01549

49. dGTP:uridine 5'-phosphotransferase, EC 2.7.1.48
   2 H(+) + dGDP + UMP(2-) <-> uridine + dGTP(3-)  (intracellular)
   Genes: Ilyop_1914 or Ilyop_2518
   KEGG R01880

50. Uridine 5'-monophosphate phosphohydrolase, EC 3.1.3.1, 3.1.3.2, 3.1.3.25, 3.1.3.31, 3.1.3.5, 3.1.4.16
   H2O + UMP(2-) <-> uridine + phosphate  (intracellular)
   Genes: Ilyop_1381
   KEGG R00963

51. 2'-Deoxyuridine 5'-triphosphate:oxydized-thioredoxin 2'-oxidoreductase, EC 1.17.4.2
   thioredoxin disulfide + H2O + dUTP(3-) <-> UTP (3-) + thioredoxin  (intracellular)
   Genes: Ilyop_2738
   KEGG R02023

52. 2'-Deoxycytidine diphosphate:oxidized-thioredoxin 2'-oxidoreductase, EC 1.17.4.1
   thioredoxin + CDP <-> thioredoxin disulfide + H2O + dCDP  (intracellular)
   Genes: Ilyop_1136 or MetaCyc_GJ9I_1159_MONOMER
   KEGG R02024

53. ATP:dCMP phosphotransferase, EC 2.7.4.14, 2.7.4.25, 2.7.4.-
   dCDP + ADP <-> dCMP(2-) + ATP  (intracellular)
   Genes: Ilyop_1379 or MetaCyc_GJ9I_1405_MONOMER
   KEGG R01665

54. 2'-Deoxycytidine 5'-monophosphate phosphohydrolase, EC 3.1.3.-, 3.1.3.5
   H2O + dCMP(2-) <-> 2'-deoxycytidine + phosphate  (intracellular)
   Genes: Ilyop_1381
   KEGG R01664

55. dCDP nucleotidohydrolase, EC 3.6.1.12, 3.6.1.15, 3.6.1.19, 3.6.1.6, 3.6.1.9
   H2O + dCDP <-> H(+) + dCMP(2-) + phosphate  (intracellular)
   Genes: Ilyop_1379
   KEGG R01667

56. UTP:RNA uridylyltransferase, EC 2.7.7.48, 2.7.7.52, 2.7.7.6
   diphosphate(3-) + A 3'-phosphopolynucleotide <-> UTP (3-) + A 3'-phosphopolynucleotide  (intracellular)
   Genes: Ilyop_0179 or Ilyop_0180 or Ilyop_0184 or Ilyop_1782
   KEGG R00443

57. polyribonucleotide:phosphate uridylyltransferase, EC 2.7.7.8
   UDP + A 3'-phosphopolynucleotide <-> A 3'-phosphopolynucleotide + phosphate  (intracellular)
   Genes: Ilyop_1285
   KEGG R00438

58. CTP:RNA cytidylyltransferase (DNA-directed), EC 2.7.7.48, 2.7.7.6
   A 3'-phosphopolynucleotide + CTP(3-) <-> diphosphate(3-) + A 3'-phosphopolynucleotide  (intracellular)
   Genes: Ilyop_0179 or Ilyop_0180 or Ilyop_0184 or Ilyop_1782
   KEGG R00442

59. polyribonucleotide:phosphate cytidylyltransferase, EC 2.7.7.8
   CDP + A 3'-phosphopolynucleotide <-> A 3'-phosphopolynucleotide + phosphate  (intracellular)
   Genes: Ilyop_1285
   KEGG R00440

60. Uridine triphosphate pyrophosphohydrolase, EC 3.1.3.31, 3.1.4.1, 3.6.1.19, 3.6.1.23, 3.6.1.8, 3.6.1.9
   H(+) + diphosphate(3-) + UMP(2-) <-> UTP (3-) + H2O  (intracellular)
   Genes: Ilyop_1108 or Ilyop_1630 or Ilyop_1900
   KEGG R00662

61. ATP:UDP phosphotransferase, EC 2.7.4.6
   H(+) + UDP + ATP <-> UTP (3-) + ADP  (intracellular)
   Genes: Ilyop_0679
   KEGG R00156

62. UTP:L-glutamine amido-ligase (ADP-forming), EC 6.3.4.2
   2 H(+) + CTP(3-) + ADP + L-glutamate + phosphate <-> UTP (3-) + H2O + ATP + L-glutamine zwitterion  (intracellular)
   Genes: Ilyop_0622 or MetaCyc_GJ9I_640_MONOMER
   KEGG R00573

63. hydrogen-carbonate:L-glutamine amido-ligase (ADP-forming, carbamate-phosphorylating), EC 6.3.5.5
   H2O + 2 ATP + L-glutamine zwitterion + bicarbonate <-> 2 H(+) + carbamoyl phosphate(2-) + 2 ADP + L-glutamate + phosphate  (intracellular)
   Genes: Ilyop_2207 or Ilyop_2208 or Ilyop_2590 or Ilyop_2591 or MetaCyc_GJ9I_2297_MONOMER or MetaCyc_GJ9I_2680_MONOMER or MetaCyc_GJ9I_2296_MONOMER or MetaCyc_GJ9I_2681_MONOMER
   KEGG R00575

64. carbamoyl-phosphate:L-aspartate carbamoyltransferase, EC 2.1.3.2
   H(+) + N-carbamoyl-L-aspartate(2-) + phosphate <-> carbamoyl phosphate(2-) + L-aspartate(1-)  (intracellular)
   Genes: Ilyop_2490 or Ilyop_2491 or MetaCyc_GJ9I_2579_MONOMER or MetaCyc_GJ9I_2580_MONOMER
   KEGG R01397

65. UTP phosphohydrolase, EC 3.1.3.31, 3.1.3.8, 3.6.1.15, 3.6.1.28, 3.6.1.3, 3.6.1.39, 3.6.1.5, 3.6.1.6, 3.6.1.9, 3.6.3.44, 3.6.4.1, 3.6.4.12, 3.6.4.13, 3.6.4.2, 3.6.4.8, 3.6.4.9
   H(+) + H(+) + UDP + phosphate <-> UTP (3-) + H2O  (intracellular)
   KEGG R00159

66. UDP phosphohydrolase, EC 3.1.3.31, 3.6.1.15, 3.6.1.22, 3.6.1.42, 3.6.1.5, 3.6.1.6, 3.6.1.9, 3.6.4.9
   UDP + H2O <-> H(+) + UMP(2-) + phosphate  (intracellular)
   KEGG R00155

67. ATP:dUDP phosphotransferase, EC 2.7.4.6
   H(+) + ATP + dUDP <-> dUTP(3-) + ADP  (intracellular)
   Genes: Ilyop_0679 or MetaCyc_GJ9I_697_MONOMER
   KEGG R02331

68. 5,10-Methylenetetrahydrofolate:dUMP C-methyltransferase, EC 2.1.1.45
   (6R)-5,10-methylenetetrahydrofolate + dUMP <-> dTMP + dihydrofolate(2-)  (intracellular)
   Genes: MetaCyc_GJ9I_500_MONOMER
   KEGG R02101

69. ATP:dTMP phosphotransferase, EC 2.7.4.12, 2.7.4.9
   dTDP + ADP <-> dTMP + ATP  (intracellular)
   Genes: Ilyop_1771 or MetaCyc_GJ9I_1808_MONOMER
   KEGG R02094

70. Thymidylate 5'-phosphohydrolase, EC 3.1.3.35, 3.1.3.5
   H2O + dTMP <-> thymidine + phosphate  (intracellular)
   Genes: Ilyop_1381
   KEGG R01569

71. ATP:thymidine 5'-phosphotransferase, EC 2.7.1.21
   H(+) + dTMP + ADP <-> ATP + thymidine  (intracellular)
   Genes: Ilyop_1552 or MetaCyc_GJ9I_1583_MONOMER
   KEGG R01567

72. (S)-dihydroorotate:fumarate oxidoreductase, EC 1.3.98.1
   orotate + succinate(2-) <-> (S)-dihydroorotate + fumarate(2-)  (intracellular)
   Genes: Ilyop_2488 or MetaCyc_GJ9I_132_MONOMER or MetaCyc_GJ9I_2577_MONOMER or MetaCyc_GJ9I_2578_MONOMER
   KEGG R01867

73. (S)-dihydroorotate amidohydrolase, EC 3.5.2.3
   H2O + (S)-dihydroorotate <-> H(+) + N-carbamoyl-L-aspartate(2-)  (intracellular)
   Genes: Ilyop_2486 or MetaCyc_GJ9I_131_MONOMER
   KEGG R01993

74. (S)-dihydroorotate:quinone oxidoreductase, EC 1.3.5.2
   orotate + a quinol <-> a quinone + (S)-dihydroorotate  (intracellular)
   Genes: Ilyop_2488
   KEGG R01868

75. (S)-dihydroorotate:NAD+ oxidoreductase, EC 1.3.1.14, 1.3.3.2, 1.3.99.11
   H(+) + NADH(2-) + orotate <-> (S)-dihydroorotate + NAD(+)  (intracellular)
   Genes: Ilyop_2488 or MetaCyc_GJ9I_132_MONOMER
   KEGG R01869

76. ATP:pseudouridine 5'-phosphotransferase, EC 2.7.1.83
   H(+) + pseudouridine 5'-phosphate(2-) + ADP <-> ATP + pseudouridine  (intracellular)
   Genes: Ilyop_2662
   KEGG R03315

77. ATP:CDP phosphotransferase, EC 2.7.4.3, 2.7.4.6
   H(+) + CDP + ATP <-> CTP(3-) + ADP  (intracellular)
   Genes: Ilyop_0679 or MetaCyc_GJ9I_697_MONOMER
   KEGG R00570

78. CTP phosphohydrolase, EC 3.1.3.2, 3.1.3.8, 3.1.4.16, 3.1.4.37, 3.6.1.15, 3.6.1.28, 3.6.1.3, 3.6.1.5, 3.6.1.6, 3.6.1.9, 3.6.3.44, 3.6.4.1, 3.6.4.12, 3.6.4.13, 3.6.4.2, 3.6.4.8, 3.6.4.9
   H2O + CTP(3-) <-> H(+) + CDP + phosphate  (intracellular)
   KEGG R00569

79. ATP:CMP phosphotransferase, EC 2.7.4.14, 2.7.4.25, 2.7.4.3
   CDP + ADP <-> ATP + CMP  (intracellular)
   Genes: Ilyop_1379 or MetaCyc_GJ9I_1405_MONOMER
   KEGG R00512

80. CDP phosphohydrolase, EC 3.1.3.2, 3.1.3.31, 3.1.4.16, 3.1.4.37, 3.6.1.15, 3.6.1.5, 3.6.1.6, 3.6.1.9, 3.6.4.9
   H2O + CDP <-> H(+) + CMP + phosphate  (intracellular)
   KEGG R00514

Genes: Ilyop_1136, MetaCyc_GJ9I_1159_MONOMER, Ilyop_1776, Ilyop_1379, MetaCyc_GJ9I_1405_MONOMER, MetaCyc_GJ9I_1813_MONOMER, Ilyop_2207, Ilyop_2208, Ilyop_2590, Ilyop_2591, MetaCyc_GJ9I_2297_MONOMER, MetaCyc_GJ9I_2680_MONOMER, MetaCyc_GJ9I_2296_MONOMER, MetaCyc_GJ9I_2681_MONOMER, Ilyop_2490, Ilyop_2491, MetaCyc_GJ9I_2579_MONOMER, MetaCyc_GJ9I_2580_MONOMER, Ilyop_2486, MetaCyc_GJ9I_131_MONOMER, Ilyop_2488, MetaCyc_GJ9I_132_MONOMER, MetaCyc_GJ9I_2577_MONOMER, MetaCyc_GJ9I_2578_MONOMER, Ilyop_2485, MetaCyc_GJ9I_2574_MONOMER, Ilyop_1285, Ilyop_0179, Ilyop_0180, Ilyop_0184, Ilyop_1782, Ilyop_0679, Ilyop_0622, MetaCyc_GJ9I_640_MONOMER, Ilyop_1417, MetaCyc_GJ9I_1443_MONOMER, Ilyop_1914, Ilyop_2518, MetaCyc_GJ9I_2607_MONOMER, MetaCyc_GJ9I_1982_MONOMER, Ilyop_1381, Ilyop_0124, MetaCyc_GJ9I_697_MONOMER, Ilyop_1459, MetaCyc_GJ9I_1485_MONOMER, Ilyop_1463, Ilyop_0458, Ilyop_2402, Ilyop_2465, Ilyop_2474, MetaCyc_GJ9I_2563_MONOMER, Ilyop_2738, Ilyop_0863, Ilyop_1265, Ilyop_1273, Ilyop_1329, Ilyop_1355, Ilyop_1472, Ilyop_1838, Ilyop_2519, Ilyop_1868, Ilyop_0371, Ilyop_1108, Ilyop_1630, Ilyop_1900, MetaCyc_GJ9I_388_MONOMER, Ilyop_1771, Ilyop_1552, MetaCyc_GJ9I_1583_MONOMER, Ilyop_0430, Ilyop_1460, MetaCyc_GJ9I_1489_MONOMER, MetaCyc_GJ9I_1808_MONOMER, Ilyop_2662, Ilyop_2487, MetaCyc_GJ9I_2576_MONOMER, Ilyop_2663, MetaCyc_GJ9I_500_MONOMER, MetaCyc_GJ9I_86_MONOMER